Cardiolipin Biosynthesis CL(i-14:0/i-12:0/18:2(9Z,11Z)/a-15:0) (SMP0061649, PW062601)

Organism: Homo sapiens
Category: Disease

Summary:
Cardiolipin (CL) is an important component of the inner mitochondrial membrane where it constitutes about 20% of the total lipid composition. It is essential for the optimal function of numerous enzymes that are involved in mitochondrial energy metabolism. (Wikipedia) Cardiolipin biosynthesis occurs mainly in the mitochondria, but there also exists an alternative synthesis route for CDP-diacylglycerol that takes place in the endoplasmic reticulum. This second route may supplement this pathway. All membrane-localized enzymes are coloured dark green in the image. First, dihydroxyacetone phosphate (or glycerone phosphate) from glycolysis is used by the cytosolic enzyme glycerol-3-phosphate dehydrogenase [NAD(+)] to synthesize sn-glycerol 3-phosphate. Second, the mitochondrial outer membrane enzyme glycerol-3-phosphate acyltransferase esterifies an acyl-group to the sn-1 position of sn-glycerol 3-phosphate to form 1-acyl-sn-glycerol 3-phosphate (lysophosphatidic acid or LPA). Third, the enzyme 1-acyl-sn-glycerol-3-phosphate acyltransferase converts LPA into phosphatidic acid (PA or 1,2-diacyl-sn-glycerol 3-phosphate) by esterifying an acyl-group to the sn-2 position of the glycerol backbone. PA is then transferred to the inner mitochondrial membrane to continue cardiolipin synthesis. Fourth, magnesium-dependent phosphatidate cytidylyltransferase catalyzes the conversion of PA into CDP-diacylglycerol. Fifth, CDP-diacylglycerol--glycerol-3-phosphate 3-phosphatidyltransferase synthesizes phosphatidylglycerophosphate (PGP). Sixth, phosphatidylglycerophosphatase and protein-tyrosine phosphatase dephosphorylates PGP to form phosphatidylglycerol (PG). Last, cardiolipin synthase catalyzes the synthesis of cardiolipin by transferring a phosphatidyl group from a second CDP-diacylglycerol to PG. It requires a divalent metal cation cofactor. Newly synthesized cardiolipins undergo remodeling, a process carried out by the enzyme tafazzin. A mutated tafazzin gene disrupts this post-synthetic remodeling and causes Barth syndrome (BTHS), an X-linked human disease (PMID: 16973164). BTHS patients seem to lack acyl specificity and consequently, many potential cardiolipin species can exist (PMID: 16226238).

Steps:
1. NADH + Dihydroxyacetone phosphate + Hydrogen Ion => NAD + Glycerol 3-phosphate; catalysed by Glycerol-3-phosphate dehydrogenase [NAD(+)], cytoplasmic (GPD1)
2. Isotetradecanoyl-CoA + Glycerol 3-phosphate => Coenzyme A + LPA(i-14:0/0:0); catalysed by Glycerol-3-phosphate acyltransferase 1, mitochondrial (GPAM)
3. LPA(i-14:0/0:0) + Isododecanoyl-CoA => Coenzyme A + PA(i-14:0/i-12:0); catalysed by 1-acyl-sn-glycerol-3-phosphate acyltransferase epsilon (AGPAT5)
4. PA(i-14:0/i-12:0) + Cytidine triphosphate => CDP-DG(i-14:0/i-12:0) + Pyrophosphate; catalysed by Phosphatidate cytidylyltransferase 2 (CDS2); EC 2.7.7.41
5. CDP-DG(i-14:0/i-12:0) + Glycerol 3-phosphate => Cytidine monophosphate + PGP(i-14:0/i-12:0); catalysed by CDP-diacylglycerol--glycerol-3-phosphate 3-phosphatidyltransferase, mitochondrial (PGS1); EC 2.7.8.5
6. Water + PGP(i-14:0/i-12:0) => PG(i-14:0/i-12:0) + Phosphate; catalysed by Phosphatidylglycerophosphatase and protein-tyrosine phosphatase 1 (PTPMT1)
7. PG(i-14:0/i-12:0) + CDP-DG(18:2(9Z,11Z)/a-15:0) => Cytidine monophosphate + CL(i-14:0/i-12:0/18:2(9Z,11Z)/a-15:0); catalysed by Cardiolipin synthase (CRLS1)

Linked pathways:
Glycolysis via Dihydroxyacetone phosphate

Proteins:
Phosphatidate cytidylyltransferase 2 (CDS2, O95674); Cardiolipin synthase (CRLS1, Q9UJA2); CDP-diacylglycerol--glycerol-3-phosphate 3-phosphatidyltransferase, mitochondrial (PGS1, Q32NB8); Glycerol-3-phosphate acyltransferase 1, mitochondrial (GPAM, Q9HCL2); Glycerol-3-phosphate dehydrogenase [NAD(+)], cytoplasmic (GPD1, P21695); Phosphatidylglycerophosphatase and protein-tyrosine phosphatase 1 (PTPMT1, Q8WUK0); 1-acyl-sn-glycerol-3-phosphate acyltransferase epsilon (AGPAT5, Q9NUQ2)

Metabolites:
CDP-DG(18:2(9Z,11Z)/a-15:0); CDP-DG(i-14:0/i-12:0); CL(i-14:0/i-12:0/18:2(9Z,11Z)/a-15:0); Coenzyme A; Cytidine monophosphate; Cytidine triphosphate; Dihydroxyacetone phosphate; Glycerol 3-phosphate; Hydrogen Ion; Isododecanoyl-CoA; Isotetradecanoyl-CoA; LPA(i-14:0/0:0); NAD; NADH; PA(i-14:0/i-12:0); PG(i-14:0/i-12:0); PGP(i-14:0/i-12:0); Phosphate; Pyrophosphate; Water

References:
PMID 16678169, PMID 21173190, PMID 22409430, PMID 18238778, PMID 16460752, PMID 24549054, PMID 7772607, PMID 14702039, PMID 17974005